Lysine metabolism in an organism or community that the file does not name
Subsystem of iUTI89_1310 (pascalaldo/bigg_models_data), a genome-scale metabolic model of an organism or community that the file does not name. It holds 3 reactions and 3 genes.
The model file names no subsystems; reactions are grouped by the subsystem or pathway that their identifiers have in BiGG, VMH, KEGG or MetaCyc, so a group may be only a fragment of its pathway.

1. Piperideine dehydrogenase (PPRDNDH), EC 1.5.1
   2 H2O + Nicotinamide adenine dinucleotide + Piperideine => 5-Aminopentanoate + H+ + Nicotinamide adenine dinucleotide - reduced  (cytosol)
   Genes: UTI89_C3556

2. glutarate-semialdehyde:NAD+ oxidoreductase (OXPTNDH), EC 1.2.1.20
   H2O + Nicotinamide adenine dinucleotide + 5-Oxopentanoate <=> Glutarate + 2 H+ + Nicotinamide adenine dinucleotide - reduced  (cytosol)
   Genes: UTI89_C3016

3. glutaryl-CoA synthetase (GLCOAS), EC 6.2.1.6
   ATP + Coenzyme A + Glutarate => ADP + Glutaryl-CoA + Phosphate  (cytosol)
   Genes: UTI89_C0724